Transport, periplasmatic in Escherichia coli 2851500 (part 2 of 5)
Subsystem of AGORA2 Escherichia coli 2851500, a genome-scale metabolic model of Escherichia coli 2851500, version 2.01. It holds 1160 reactions.

216. beta-glucuronidase reaction product export AM1c (cyclosporine), periplasmatic
   AM1c (cyclosporine) [cytosol] → AM1c (cyclosporine) [periplasm]

217. AM1c (cyclosporine) diffusion extracellular to periplasm
   AM1c (cyclosporine) [extracellular space] ⇌ AM1c (cyclosporine) [periplasm]

218. AM1c-glucuronide (cyclosporine) diffusion extracellular to periplasm
   AM1c-glucuronide (cyclosporine) [extracellular space] ⇌ AM1c-glucuronide (cyclosporine) [periplasm]

219. Glucuronate transport in via proton symport AM1c-glucuronide (cyclosporine), periplasmatic
   AM1c-glucuronide (cyclosporine) [periplasm] + H+ [periplasm] → AM1c-glucuronide (cyclosporine) [cytosol] + H+ [cytosol]

220. N-(4-Hydroxyphenyl)Propanamide Glucuronide (AM5 Glucuronide) diffusion extracellular to periplasm
   N-(4-Hydroxyphenyl)Propanamide Glucuronide (AM5 Glucuronide) [extracellular space] ⇌ N-(4-Hydroxyphenyl)Propanamide Glucuronide (AM5 Glucuronide) [periplasm]

221. Glucuronate transport in via proton symport N-(4-Hydroxyphenyl)Propanamide Glucuronide (AM5 Glucuronide), periplasmatic
   N-(4-Hydroxyphenyl)Propanamide Glucuronide (AM5 Glucuronide) [periplasm] + H+ [periplasm] → N-(4-Hydroxyphenyl)Propanamide Glucuronide (AM5 Glucuronide) [cytosol] + H+ [cytosol]

222. beta-glucuronidase reaction product export N-(4-Hydroxyphenyl)Propanamide (AM5), periplasmatic
   N-(4-Hydroxyphenyl)Propanamide (AM5) [cytosol] → N-(4-Hydroxyphenyl)Propanamide (AM5) [periplasm]

223. N-(4-Hydroxyphenyl)Propanamide (AM5) diffusion extracellular to periplasm
   N-(4-Hydroxyphenyl)Propanamide (AM5) [extracellular space] ⇌ N-(4-Hydroxyphenyl)Propanamide (AM5) [periplasm]

224. Desmethylnoralfentanil Glucuronide (AM6 Glucuronide) diffusion extracellular to periplasm
   Desmethylnoralfentanil Glucuronide (AM6 Glucuronide) [extracellular space] ⇌ Desmethylnoralfentanil Glucuronide (AM6 Glucuronide) [periplasm]

225. Glucuronate transport in via proton symport Desmethylnoralfentanil Glucuronide (AM6 Glucuronide), periplasmatic
   Desmethylnoralfentanil Glucuronide (AM6 Glucuronide) [periplasm] + H+ [periplasm] → Desmethylnoralfentanil Glucuronide (AM6 Glucuronide) [cytosol] + H+ [cytosol]

226. beta-glucuronidase reaction product export Desmethylnoralfentanil (AM6), periplasmatic
   Desmethylnoralfentanil (AM6) [cytosol] → Desmethylnoralfentanil (AM6) [periplasm]

227. Desmethylnoralfentanil (AM6) diffusion extracellular to periplasm
   Desmethylnoralfentanil (AM6) [extracellular space] ⇌ Desmethylnoralfentanil (AM6) [periplasm]

228. Carboxylamiodarone Glucuronide (M19) diffusion extracellular to periplasm
   Carboxylamiodarone Glucuronide (M19) [extracellular space] ⇌ Carboxylamiodarone Glucuronide (M19) [periplasm]

229. Glucuronate transport in via proton symport Carboxylamiodarone Glucuronide (M19), periplasmatic
   Carboxylamiodarone Glucuronide (M19) [periplasm] + H+ [periplasm] → Carboxylamiodarone Glucuronide (M19) [cytosol] + H+ [cytosol]

230. beta-glucuronidase reaction product export Carboxylamiodarone (M12), periplasmatic
   Carboxylamiodarone (M12) [cytosol] → Carboxylamiodarone (M12) [periplasm]

231. Carboxylamiodarone (M12) diffusion extracellular to periplasm
   Carboxylamiodarone (M12) [extracellular space] ⇌ Carboxylamiodarone (M12) [periplasm]

232. Amiodarone Glucuronide (M16) diffusion extracellular to periplasm
   Amiodarone Glucuronide (M16) [extracellular space] ⇌ Amiodarone Glucuronide (M16) [periplasm]

233. Glucuronate transport in via proton symport Amiodarone Glucuronide (M16), periplasmatic
   Amiodarone Glucuronide (M16) [periplasm] + H+ [periplasm] → Amiodarone Glucuronide (M16) [cytosol] + H+ [cytosol]

234. beta-glucuronidase reaction product export Amiodarone, periplasmatic
   Amiodarone [cytosol] → Amiodarone [periplasm]

235. Amiodarone diffusion extracellular to periplasm
   Amiodarone [extracellular space] ⇌ Amiodarone [periplasm]

236. Amantadine M6 Glucuronide diffusion extracellular to periplasm
   Amantadine M6 Glucuronide [extracellular space] ⇌ Amantadine M6 Glucuronide [periplasm]

237. Glucuronate transport in via proton symport Amantadine M6 Glucuronide, periplasmatic
   Amantadine M6 Glucuronide [periplasm] + H+ [periplasm] → Amantadine M6 Glucuronide [cytosol] + H+ [cytosol]

238. beta-glucuronidase reaction product export Oxidation Product Of M3 M6, periplasmatic
   Oxidation Product Of M3 M6 [cytosol] → Oxidation Product Of M3 M6 [periplasm]

239. Oxidation Product Of M3 M6 diffusion extracellular to periplasm
   Oxidation Product Of M3 M6 [extracellular space] ⇌ Oxidation Product Of M3 M6 [periplasm]

240. 4-Aminobenzoylglycine Glucuronide diffusion extracellular to periplasm
   4-Aminobenzoylglycine Glucuronide [extracellular space] ⇌ 4-Aminobenzoylglycine Glucuronide [periplasm]

241. Glucuronate transport in via proton symport 4-Aminobenzoylglycine Glucuronide, periplasmatic
   4-Aminobenzoylglycine Glucuronide [periplasm] + H+ [periplasm] → 4-Aminobenzoylglycine Glucuronide [cytosol] + H+ [cytosol]

242. beta-glucuronidase reaction product export 4-Aminobenzoylglycine, periplasmatic
   4-Aminobenzoylglycine [cytosol] → 4-Aminobenzoylglycine [periplasm]

243. 4-Aminobenzoylglycine diffusion extracellular to periplasm
   4-Aminobenzoylglycine [extracellular space] ⇌ 4-Aminobenzoylglycine [periplasm]

244. 7-Amino Nitrozepam diffusion extracellular to periplasm
   7-Amino Nitrozepam [extracellular space] ⇌ 7-Amino Nitrozepam [periplasm]

245. L-arabinose diffusion extracellular to periplasm
   L-arabinose [extracellular space] ⇌ L-arabinose [periplasm]

246. L-arabinose transport via ABC system, periplasmatic, EC 3.6.3.17
   L-arabinose [periplasm] + ATP [cytosol] + H2O [cytosol] → ADP [cytosol] + L-arabinose [cytosol] + H+ [cytosol] + phosphate [cytosol]

247. L-arabinose transport via proton symport, periplasmatic
   L-arabinose [periplasm] + H+ [periplasm] ⇌ L-arabinose [cytosol] + H+ [cytosol]

248. Arbutin diffusion extracellular to periplasm
   Arbutin [extracellular space] ⇌ Arbutin [periplasm]

249. arbutin transport via PEP:Pyr PTS, periplasmatic
   Arbutin [periplasm] + Phosphoenolpyruvate [cytosol] → Arbutin 6-phosphate [cytosol] + Pyruvate [cytosol]

250. L-arginine diffusion extracellular to periplasm
   L-arginine [extracellular space] ⇌ L-arginine [periplasm]

251. Y+Lat2 Utilized Transport, periplasmatic
   L-arginine [periplasm] + Ornithine [cytosol] ⇌ L-arginine [cytosol] + Ornithine [periplasm]

252. ornithine transport via ABC system, periplasmatic, EC 3.6.3.21
   ATP [cytosol] + H2O [cytosol] + Ornithine [periplasm] → ADP [cytosol] + H+ [cytosol] + Ornithine [cytosol] + phosphate [cytosol]

253. putrescine/ornithine antiporter, periplasmatic
   Ornithine [cytosol] + Putrescine [periplasm] ⇌ Ornithine [periplasm] + Putrescine [cytosol]

254. Ornithine diffusion extracellular to periplasm
   Ornithine [extracellular space] ⇌ Ornithine [periplasm]

255. putrescine excretion (cytosol to extracellular), periplasmatic
   Putrescine [cytosol] → Putrescine [periplasm]

256. Putrescine-ABC transport, periplasmatic, EC 3.6.3.31
   ATP [cytosol] + H2O [cytosol] + Putrescine [periplasm] → ADP [cytosol] + H+ [cytosol] + phosphate [cytosol] + Putrescine [cytosol]

257. putrescine transport in via proton symport, periplasmatic
   H+ [periplasm] + Putrescine [periplasm] → H+ [cytosol] + Putrescine [cytosol]

258. Putrescine diffusion extracellular to periplasm
   Putrescine [extracellular space] ⇌ Putrescine [periplasm]

259. L-asparagine diffusion extracellular to periplasm
   L-asparagine [extracellular space] ⇌ L-asparagine [periplasm]

260. L-asparagine reversible transport via proton symport, periplasmatic
   L-asparagine [periplasm] + H+ [periplasm] ⇌ L-asparagine [cytosol] + H+ [cytosol]

261. arsenite diffusion extracellular to periplasm
   arsenite [extracellular space] ⇌ arsenite [periplasm]

262. arsenite transport via diffusion, periplasmatic
   arsenite [periplasm] ⇌ arsenite [cytosol]

263. arsenate diffusion extracellular to periplasm
   arsenate [extracellular space] ⇌ arsenate [periplasm]

264. Arsenate transport via permease, periplasmatic
   arsenate [periplasm] ⇌ arsenate [cytosol]

265. L-aspartate diffusion extracellular to periplasm
   L-aspartate [extracellular space] ⇌ L-aspartate [periplasm]

266. L-aspartate transport via ABC system, periplasmatic, EC 3.6.3.21
   L-aspartate [periplasm] + ATP [cytosol] + H2O [cytosol] → ADP [cytosol] + L-aspartate [cytosol] + H+ [cytosol] + phosphate [cytosol]

267. Aspartate transport via proton symport (2 H) irreversible, periplasmatic
   L-aspartate [periplasm] + 2 H+ [periplasm] → L-aspartate [cytosol] + 2 H+ [cytosol]

268. L-asparate transport via proton symport (3 H), periplasmatic
   L-aspartate [periplasm] + 3 H+ [periplasm] → L-aspartate [cytosol] + 3 H+ [cytosol]

269. beta-glucuronidase reaction product export atorvastatin-acid, periplasmatic
   atorvastatin-acid [cytosol] → atorvastatin-acid [periplasm]

270. atorvastatin-acid diffusion extracellular to periplasm
   atorvastatin-acid [extracellular space] ⇌ atorvastatin-acid [periplasm]

271. atorvastatin-acyl-glucuronide / G2 diffusion extracellular to periplasm
   atorvastatin-acyl-glucuronide / G2 [extracellular space] ⇌ atorvastatin-acyl-glucuronide / G2 [periplasm]

272. Glucuronate transport in via proton symport atorvastatin-acyl-glucuronide / G2, periplasmatic
   atorvastatin-acyl-glucuronide / G2 [periplasm] + H+ [periplasm] → atorvastatin-acyl-glucuronide / G2 [cytosol] + H+ [cytosol]

273. atorvastatin-ether-glucuronide -G1 diffusion extracellular to periplasm
   atorvastatin-ether-glucuronide -G1 [extracellular space] ⇌ atorvastatin-ether-glucuronide -G1 [periplasm]

274. Glucuronate transport in via proton symport atorvastatin-ether-glucuronide -G1, periplasmatic
   atorvastatin-ether-glucuronide -G1 [periplasm] + H+ [periplasm] → atorvastatin-ether-glucuronide -G1 [cytosol] + H+ [cytosol]

275. atorvastatin-lactone-ether-glucuronide / G3 diffusion extracellular to periplasm
   atorvastatin-lactone-ether-glucuronide / G3 [extracellular space] ⇌ atorvastatin-lactone-ether-glucuronide / G3 [periplasm]

276. Glucuronate transport in via proton symport atorvastatin-lactone-ether-glucuronide / G3, periplasmatic
   atorvastatin-lactone-ether-glucuronide / G3 [periplasm] + H+ [periplasm] → atorvastatin-lactone-ether-glucuronide / G3 [cytosol] + H+ [cytosol]

277. beta-glucuronidase reaction product export atorvastatin-lactone, periplasmatic
   atorvastatin-lactone [cytosol] → atorvastatin-lactone [periplasm]

278. atorvastatin-lactone diffusion extracellular to periplasm
   atorvastatin-lactone [extracellular space] ⇌ atorvastatin-lactone [periplasm]

279. Bis-(P-Hydroxy-Phenyl)-Pyridyl-2-Methane Glucuronide diffusion extracellular to periplasm
   Bis-(P-Hydroxy-Phenyl)-Pyridyl-2-Methane Glucuronide [extracellular space] ⇌ Bis-(P-Hydroxy-Phenyl)-Pyridyl-2-Methane Glucuronide [periplasm]

280. Glucuronate transport in via proton symport Bis-(P-Hydroxy-Phenyl)-Pyridyl-2-Methane Glucuronide, periplasmatic
   Bis-(P-Hydroxy-Phenyl)-Pyridyl-2-Methane Glucuronide [periplasm] + H+ [periplasm] → Bis-(P-Hydroxy-Phenyl)-Pyridyl-2-Methane Glucuronide [cytosol] + H+ [cytosol]

281. beta-glucuronidase reaction product export (Bis-(P-Hydroxyphenyl)-Pyridyl-2-Methane, periplasmatic
   (Bis-(P-Hydroxyphenyl)-Pyridyl-2-Methane [cytosol] → (Bis-(P-Hydroxyphenyl)-Pyridyl-2-Methane [periplasm]

282. (Bis-(P-Hydroxyphenyl)-Pyridyl-2-Methane diffusion extracellular to periplasm
   (Bis-(P-Hydroxyphenyl)-Pyridyl-2-Methane [extracellular space] ⇌ (Bis-(P-Hydroxyphenyl)-Pyridyl-2-Methane [periplasm]

283. beta-glucuronidase reaction product export BILR 355, periplasmatic
   BILR 355 [cytosol] → BILR 355 [periplasm]

284. BILR 355 diffusion extracellular to periplasm
   BILR 355 [extracellular space] ⇌ BILR 355 [periplasm]

285. BILR M10 diffusion extracellular to periplasm
   BILR M10 [extracellular space] ⇌ BILR M10 [periplasm]

286. Glucuronate transport in via proton symport BILR M10, periplasmatic
   BILR M10 [periplasm] + H+ [periplasm] → BILR M10 [cytosol] + H+ [cytosol]

287. BILR M12 diffusion extracellular to periplasm
   BILR M12 [extracellular space] ⇌ BILR M12 [periplasm]

288. Glucuronate transport in via proton symport BILR M12, periplasmatic
   BILR M12 [periplasm] + H+ [periplasm] → BILR M12 [cytosol] + H+ [cytosol]

289. beta-glucuronidase reaction product export BILR M14, periplasmatic
   BILR M14 [cytosol] → BILR M14 [periplasm]

290. BILR M14 diffusion extracellular to periplasm
   BILR M14 [extracellular space] ⇌ BILR M14 [periplasm]

291. BILR M15 diffusion extracellular to periplasm
   BILR M15 [extracellular space] ⇌ BILR M15 [periplasm]

292. Glucuronate transport in via proton symport BILR M15, periplasmatic
   BILR M15 [periplasm] + H+ [periplasm] → BILR M15 [cytosol] + H+ [cytosol]

293. BILR M16 diffusion extracellular to periplasm
   BILR M16 [extracellular space] ⇌ BILR M16 [periplasm]

294. Glucuronate transport in via proton symport BILR M16, periplasmatic
   BILR M16 [periplasm] + H+ [periplasm] → BILR M16 [cytosol] + H+ [cytosol]

295. beta-glucuronidase reaction product export BILR M7, periplasmatic
   BILR M7 [cytosol] → BILR M7 [periplasm]

296. BILR M7 diffusion extracellular to periplasm
   BILR M7 [extracellular space] ⇌ BILR M7 [periplasm]

297. Bosentan Glucuronide diffusion extracellular to periplasm
   Bosentan Glucuronide [extracellular space] ⇌ Bosentan Glucuronide [periplasm]

298. Glucuronate transport in via proton symport Bosentan Glucuronide, periplasmatic
   Bosentan Glucuronide [periplasm] + H+ [periplasm] → Bosentan Glucuronide [cytosol] + H+ [cytosol]

299. beta-glucuronidase reaction product export Bosentan, periplasmatic
   Bosentan [cytosol] → Bosentan [periplasm]

300. Bosentan diffusion extracellular to periplasm
   Bosentan [extracellular space] ⇌ Bosentan [periplasm]

301. Biotin diffusion extracellular to periplasm
   Biotin [extracellular space] ⇌ Biotin [periplasm]

302. Biotin uptake via permease (reversible), periplasmatic
   Biotin [periplasm] ⇌ Biotin [cytosol]

303. butanesulfonate diffusion extracellular to periplasm
   butanesulfonate [extracellular space] ⇌ butanesulfonate [periplasm]

304. butanesulfonate transport via ABC system, periplasmatic
   ATP [cytosol] + butanesulfonate [periplasm] + H2O [cytosol] → ADP [cytosol] + butanesulfonate [cytosol] + H+ [cytosol] + phosphate [cytosol]

305. Benzamide transport via proton symport, periplasm
   Benzamide [periplasm] + H+ [periplasm] ⇌ Benzamide [cytosol] + H+ [cytosol]

306. Benzoic Acid Glucuronide diffusion extracellular to periplasm
   Benzoic Acid Glucuronide [extracellular space] ⇌ Benzoic Acid Glucuronide [periplasm]

307. Glucuronate transport in via proton symport Benzoic Acid Glucuronide, periplasmatic
   Benzoic Acid Glucuronide [periplasm] + H+ [periplasm] → Benzoic Acid Glucuronide [cytosol] + H+ [cytosol]

308. beta-glucuronidase reaction product export Benzoate, periplasmatic
   benzoate [cytosol] → benzoate [periplasm]

309. benzoate diffusion extracellular to periplasm
   benzoate [extracellular space] ⇌ benzoate [periplasm]

310. chenodeoxycholate diffusion extracellular to periplasm
   chenodeoxycholate [extracellular space] ⇌ chenodeoxycholate [periplasm]

311. Bile acid transport, chenodeoxycholate, periplasmatic
   chenodeoxycholate [periplasm] + H+ [periplasm] ⇌ chenodeoxycholate [cytosol] + H+ [cytosol]

312. calcium(2+) diffusion extracellular to periplasm, EC 3.6.3.8
   calcium(2+) [extracellular space] ⇌ calcium(2+) [periplasm]

313. Calcium transport via proton antiport, irreversible, periplasmatic
   calcium(2+) [periplasm] + H+ [cytosol] → calcium(2+) [cytosol] + H+ [periplasm]

314. S-carboxy ibuprofen glucuronide diffusion extracellular to periplasm
   S-carboxy ibuprofen glucuronide [extracellular space] ⇌ S-carboxy ibuprofen glucuronide [periplasm]

315. Glucuronate transport in via proton symport (in),S-carboxy ibuprofen glucuronide, periplasmatic
   S-carboxy ibuprofen glucuronide [periplasm] + H+ [periplasm] → S-carboxy ibuprofen glucuronide [cytosol] + H+ [cytosol]

316. beta-glucuronidase reaction product export,S-carboxy ibuprofen, periplasmatic
   S-carboxy ibuprofen [cytosol] → S-carboxy ibuprofen [periplasm]

317. S-carboxy ibuprofen diffusion extracellular to periplasm
   S-carboxy ibuprofen [extracellular space] ⇌ S-carboxy ibuprofen [periplasm]

318. Cob(I)alamin diffusion extracellular to periplasm
   Cob(I)alamin [extracellular space] ⇌ Cob(I)alamin [periplasm]

319. Cob(1)alamin transport via ABC system, periplasmatic, EC 3.6.3.33
   ATP [cytosol] + Cob(I)alamin [periplasm] + H2O [cytosol] → ADP [cytosol] + Cob(I)alamin [cytosol] + H+ [cytosol] + phosphate [cytosol]

320. Cobalamin secretion, periplasmatic
   Cob(I)alamin [cytosol] → Cob(I)alamin [periplasm]

321. Cob(II)alamin diffusion extracellular to periplasm
   Cob(II)alamin [extracellular space] ⇌ Cob(II)alamin [periplasm]

322. Cob(II)alamin transport via ABC system, periplasmatic
   ATP [cytosol] + Cob(II)alamin [periplasm] + H2O [cytosol] → ADP [cytosol] + Cob(II)alamin [cytosol] + H+ [cytosol] + phosphate [cytosol]

323. Carbamazepine Glucuronide diffusion extracellular to periplasm
   Carbamazepine Glucuronide [extracellular space] ⇌ Carbamazepine Glucuronide [periplasm]

324. Glucuronate transport in via proton symport Carbamazepine Glucuronide, periplasmatic
   Carbamazepine Glucuronide [periplasm] + H+ [periplasm] → Carbamazepine Glucuronide [cytosol] + H+ [cytosol]

325. beta-glucuronidase reaction product export Carbamazepine, periplasmatic
   Carbamazepine [cytosol] → Carbamazepine [periplasm]

326. Carbamazepine diffusion extracellular to periplasm
   Carbamazepine [extracellular space] ⇌ Carbamazepine [periplasm]

327. cadmium transport out via ABC system, periplasmatic
   ATP [cytosol] + Cadmium [cytosol] + H2O [cytosol] → ADP [cytosol] + Cadmium [periplasm] + H+ [cytosol] + phosphate [cytosol]

328. Cadmium diffusion extracellular to periplasm
   Cadmium [extracellular space] ⇌ Cadmium [periplasm]

329. CD6168 Glucuronide diffusion extracellular to periplasm
   CD6168 Glucuronide [extracellular space] ⇌ CD6168 Glucuronide [periplasm]

330. Glucuronate transport in via proton symport CD6168 Glucuronide, periplasmatic
   CD6168 Glucuronide [periplasm] + H+ [periplasm] → CD6168 Glucuronide [cytosol] + H+ [cytosol]

331. beta-glucuronidase reaction product export CD6168, periplasmatic
   CD6168 [cytosol] → CD6168 [periplasm]

332. CD6168 diffusion extracellular to periplasm
   CD6168 [extracellular space] ⇌ CD6168 [periplasm]

333. cellobiose diffusion extracellular to periplasm
   cellobiose [extracellular space] ⇌ cellobiose [periplasm]

334. cellobiose transport via PEPPyr PTS, periplasmatic
   cellobiose [periplasm] + Phosphoenolpyruvate [cytosol] → 6-Phospho-beta-D-glucosyl-(1,4)-D-glucose [cytosol] + Pyruvate [cytosol]

335. L-cysteinylglycine diffusion extracellular to periplasm
   L-cysteinylglycine [extracellular space] ⇌ L-cysteinylglycine [periplasm]

336. L-cysteinylglycine transport via ABC system, periplasmatic
   ATP [cytosol] + L-cysteinylglycine [periplasm] + H2O [cytosol] → ADP [cytosol] + L-cysteinylglycine [cytosol] + H+ [cytosol] + phosphate [cytosol]

337. Chloramphenicol 3-Glucuronide diffusion extracellular to periplasm
   Chloramphenicol 3-Glucuronide [extracellular space] ⇌ Chloramphenicol 3-Glucuronide [periplasm]

338. Glucuronate transport in via proton symport Chloramphenicol 3-Glucuronide, periplasmatic
   Chloramphenicol 3-Glucuronide [periplasm] + H+ [periplasm] → Chloramphenicol 3-Glucuronide [cytosol] + H+ [cytosol]

339. beta-glucuronidase reaction product export Chloramphenicol, periplasmatic
   Chloramphenicol [cytosol] → Chloramphenicol [periplasm]

340. Chloramphenicol diffusion extracellular to periplasm
   Chloramphenicol [extracellular space] ⇌ Chloramphenicol [periplasm]

341. Cholate diffusion extracellular to periplasm
   Cholate [extracellular space] ⇌ Cholate [periplasm]

342. Bile acid transport, cholate, periplasmatic
   Cholate [periplasm] + H+ [periplasm] ⇌ Cholate [cytosol] + H+ [cytosol]

343. Choline diffusion extracellular to periplasm
   Choline [extracellular space] ⇌ Choline [periplasm]

344. choline transport via proton symport, reversible, periplasmatic
   Choline [periplasm] + H+ [periplasm] ⇌ Choline [cytosol] + H+ [cytosol]

345. Citrate diffusion extracellular to periplasm
   Citrate [extracellular space] ⇌ Citrate [periplasm]

346. Citrate transport via succinate antiport, periplasmatic
   Citrate [periplasm] + Succinate [cytosol] ⇌ Citrate [cytosol] + Succinate [periplasm]

347. succinate transport via proton symport (2 H), periplasmatic
   2 H+ [periplasm] + Succinate [periplasm] → 2 H+ [cytosol] + Succinate [cytosol]

348. Succinate transport via diffusion, periplasmatic
   Succinate [cytosol] ⇌ Succinate [periplasm]

349. Succintate transport via proton symport (3 H), periplasmatic
   3 H+ [periplasm] + Succinate [periplasm] → 3 H+ [cytosol] + Succinate [cytosol]

350. Succinate diffusion extracellular to periplasm
   Succinate [extracellular space] ⇌ Succinate [periplasm]

351. iron (III) dicitrate transport via ABC system, periplasmatic
   ATP [cytosol] + 2 Citrate [periplasm] + Fe3+ [periplasm] + H2O [cytosol] → ADP [cytosol] + 2 Citrate [cytosol] + Fe3+ [cytosol] + H+ [cytosol] + phosphate [cytosol]

352. Carboxycelecoxib Glucuronide diffusion extracellular to periplasm
   Carboxycelecoxib Glucuronide [extracellular space] ⇌ Carboxycelecoxib Glucuronide [periplasm]

353. Glucuronate transport in via proton symport Carboxycelecoxib Glucuronide, periplasmatic
   Carboxycelecoxib Glucuronide [periplasm] + H+ [periplasm] → Carboxycelecoxib Glucuronide [cytosol] + H+ [cytosol]

354. beta-glucuronidase reaction product export Carboxycelecoxib, periplasmatic
   Carboxycelecoxib [cytosol] → Carboxycelecoxib [periplasm]

355. Carboxycelecoxib diffusion extracellular to periplasm
   Carboxycelecoxib [extracellular space] ⇌ Carboxycelecoxib [periplasm]

356. Celecoxib Glucuronide diffusion extracellular to periplasm
   Celecoxib Glucuronide [extracellular space] ⇌ Celecoxib Glucuronide [periplasm]

357. Glucuronate transport in via proton symport Celecoxib Glucuronide, periplasmatic
   Celecoxib Glucuronide [periplasm] + H+ [periplasm] → Celecoxib Glucuronide [cytosol] + H+ [cytosol]

358. beta-glucuronidase reaction product export Celecoxib, periplasmatic
   Celecoxib [cytosol] → Celecoxib [periplasm]

359. Celecoxib diffusion extracellular to periplasm
   Celecoxib [extracellular space] ⇌ Celecoxib [periplasm]

360. beta-glucuronidase reaction product export Clopidogrel Carboxylic Acid, periplasmatic
   Clopidogrel Carboxylic Acid [cytosol] → Clopidogrel Carboxylic Acid [periplasm]

361. Clopidogrel Carboxylic Acid diffusion extracellular to periplasm
   Clopidogrel Carboxylic Acid [extracellular space] ⇌ Clopidogrel Carboxylic Acid [periplasm]

362. Clopidogrel Acyl-Beta-D-Glucuronide diffusion extracellular to periplasm
   Clopidogrel Acyl-Beta-D-Glucuronide [extracellular space] ⇌ Clopidogrel Acyl-Beta-D-Glucuronide [periplasm]

363. Glucuronate transport in via proton symport Clopidogrel Acyl-Beta-D-Glucuronide, periplasmatic
   Clopidogrel Acyl-Beta-D-Glucuronide [periplasm] + H+ [periplasm] → Clopidogrel Acyl-Beta-D-Glucuronide [cytosol] + H+ [cytosol]

364. Chloride diffusion extracellular to periplasm
   Chloride [extracellular space] ⇌ Chloride [periplasm]

365. Major Facilitator(MFS) TCDB:2.A.1.14.6, periplasmatic
   Chloride [periplasm] ⇌ Chloride [cytosol]

366. carbon dioxide diffusion extracellular to periplasm
   CO2 [extracellular space] ⇌ CO2 [periplasm]

367. CO2 Transporter via Diffusion, periplasmatic
   CO2 [periplasm] ⇌ CO2 [cytosol]

368. Co2+ diffusion extracellular to periplasm
   Co2+ [extracellular space] ⇌ Co2+ [periplasm]

369. cobalt transport in/out via permease (no H+), periplasmatic
   Co2+ [cytosol] ⇌ Co2+ [periplasm]

370. L-Carnitine diffusion extracellular to periplasm
   L-Carnitine [extracellular space] ⇌ L-Carnitine [periplasm]

371. Carnitine/butyrobetaine antiporter, periplasmatic
   L-Carnitine [periplasm] + gamma-butyrobetaine [cytosol] ⇌ L-Carnitine [cytosol] + gamma-butyrobetaine [periplasm]

372. gamma-butyrobetaine diffusion extracellular to periplasm
   gamma-butyrobetaine [extracellular space] ⇌ gamma-butyrobetaine [periplasm]

373. beta-glucuronidase reaction product export cerivastatin-M1, periplasmatic
   cerivastatin-M1 [cytosol] → cerivastatin-M1 [periplasm]

374. cerivastatin-M1 diffusion extracellular to periplasm
   cerivastatin-M1 [extracellular space] ⇌ cerivastatin-M1 [periplasm]

375. beta-glucuronidase reaction product export cerivastatin-M23, periplasmatic
   cerivastatin-M23 [cytosol] → cerivastatin-M23 [periplasm]

376. cerivastatin-M23 diffusion extracellular to periplasm
   cerivastatin-M23 [extracellular space] ⇌ cerivastatin-M23 [periplasm]

377. cytosine diffusion extracellular to periplasm
   cytosine [extracellular space] ⇌ cytosine [periplasm]

378. cytosine transport in via proton symport, periplasmatic
   cytosine [periplasm] + H+ [periplasm] → cytosine [cytosol] + H+ [cytosol]

379. crotonobetaine diffusion extracellular to periplasm
   crotonobetaine [extracellular space] ⇌ crotonobetaine [periplasm]

380. Crotonobetaine transport, periplasmatic
   crotonobetaine [cytosol] → crotonobetaine [periplasm]

381. Cu2+ diffusion extracellular to periplasm
   Cu2+ [extracellular space] ⇌ Cu2+ [periplasm]

382. Copper transport via ABC system, periplasmatic
   ATP [cytosol] + Cu2+ [periplasm] + H2O [cytosol] → ADP [cytosol] + Cu2+ [cytosol] + H+ [cytosol] + phosphate [cytosol]

383. Copper export via ATPase, periplasmatic
   ATP [cytosol] + Cu2+ [cytosol] + H2O [cytosol] → ADP [cytosol] + Cu2+ [periplasm] + H+ [cytosol] + phosphate [cytosol]

384. cerivastatin-M1-glucuronide diffusion extracellular to periplasm
   cerivastatin-M1-glucuronide [extracellular space] ⇌ cerivastatin-M1-glucuronide [periplasm]

385. Glucuronate transport in via proton symport cerivastatin-M1-glucuronide, periplasmatic
   cerivastatin-M1-glucuronide [periplasm] + H+ [periplasm] → cerivastatin-M1-glucuronide [cytosol] + H+ [cytosol]

386. cerivastatin-M23-glucuronide diffusion extracellular to periplasm
   cerivastatin-M23-glucuronide [extracellular space] ⇌ cerivastatin-M23-glucuronide [periplasm]

387. Glucuronate transport in via proton symport cerivastatin-M23-glucuronide, periplasmatic
   cerivastatin-M23-glucuronide [periplasm] + H+ [periplasm] → cerivastatin-M23-glucuronide [cytosol] + H+ [cytosol]

388. Cyanate diffusion extracellular to periplasm
   Cyanate [extracellular space] ⇌ Cyanate [periplasm]

389. Cyanate transport via proton symport, periplasmatic
   Cyanate [periplasm] + H+ [periplasm] → Cyanate [cytosol] + H+ [cytosol]

390. Cytidine diffusion extracellular to periplasm
   Cytidine [extracellular space] ⇌ Cytidine [periplasm]

391. cytidine transport in via proton symport, periplasmatic
   Cytidine [periplasm] + H+ [periplasm] → Cytidine [cytosol] + H+ [cytosol]

392. Cytidine Transport in via Sodium Symport, periplasmatic
   Cytidine [periplasm] + Sodium [periplasm] → Cytidine [cytosol] + Sodium [cytosol]

393. Clonazepam diffusion extracellular to periplasm
   Clonazepam [extracellular space] ⇌ Clonazepam [periplasm]

394. Deaminated Amiodarone Glucuronide (M14) diffusion extracellular to periplasm
   Deaminated Amiodarone Glucuronide (M14) [extracellular space] ⇌ Deaminated Amiodarone Glucuronide (M14) [periplasm]

395. Glucuronate transport in via proton symport Deaminated Amiodarone Glucuronide (M14), periplasmatic
   Deaminated Amiodarone Glucuronide (M14) [periplasm] + H+ [periplasm] → Deaminated Amiodarone Glucuronide (M14) [cytosol] + H+ [cytosol]

396. beta-glucuronidase reaction product export Deaminated Amiodarone (M5), periplasmatic
   Deaminated Amiodarone (M5) [cytosol] → Deaminated Amiodarone (M5) [periplasm]

397. Deaminated Amiodarone (M5) diffusion extracellular to periplasm
   Deaminated Amiodarone (M5) [extracellular space] ⇌ Deaminated Amiodarone (M5) [periplasm]

398. 2-deoxyadenosine diffusion extracellular to periplasm
   2-deoxyadenosine [extracellular space] ⇌ 2-deoxyadenosine [periplasm]

399. deoxyadenosine transport in via proton symport reversible, periplasmatic
   2-deoxyadenosine [periplasm] + H+ [periplasm] ⇌ 2-deoxyadenosine [cytosol] + H+ [cytosol]

400. Diclofenac Acyl Glucuronide diffusion extracellular to periplasm
   Diclofenac Acyl Glucuronide [extracellular space] ⇌ Diclofenac Acyl Glucuronide [periplasm]

401. Glucuronate transport in via proton symport Diclofenac Acyl Glucuronide, periplasmatic
   Diclofenac Acyl Glucuronide [periplasm] + H+ [periplasm] → Diclofenac Acyl Glucuronide [cytosol] + H+ [cytosol]

402. beta-glucuronidase reaction product export Diclofenac, periplasmatic
   Diclofenac [cytosol] → Diclofenac [periplasm]

403. Diclofenac diffusion extracellular to periplasm
   Diclofenac [extracellular space] ⇌ Diclofenac [periplasm]

404. deoxycholic acid diffusion extracellular to periplasm
   deoxycholic acid [extracellular space] ⇌ deoxycholic acid [periplasm]

405. Deoxycytidine diffusion extracellular to periplasm
   Deoxycytidine [extracellular space] ⇌ Deoxycytidine [periplasm]

406. deoxycytidine transport in via proton symport reversible, periplasmatic
   Deoxycytidine [periplasm] + H+ [periplasm] ⇌ Deoxycytidine [cytosol] + H+ [cytosol]

407. Di-N-Desethylamiodarone Glucuronide Conjugate (DDEA_Glc)  diffusion extracellular to periplasm
   Di-N-Desethylamiodarone Glucuronide Conjugate (DDEA_Glc) [extracellular space] ⇌ Di-N-Desethylamiodarone Glucuronide Conjugate (DDEA_Glc) [periplasm]

408. Glucuronate transport in via proton symport Di-N-Desethylamiodarone Glucuronide Conjugate (DDEA_Glc), periplasmatic
   Di-N-Desethylamiodarone Glucuronide Conjugate (DDEA_Glc) [periplasm] + H+ [periplasm] → Di-N-Desethylamiodarone Glucuronide Conjugate (DDEA_Glc) [cytosol] + H+ [cytosol]

409. beta-glucuronidase reaction product export Di-N-Desethylamiodarone (DDEA), periplasmatic
   Di-N-Desethylamiodarone (DDEA) [cytosol] → Di-N-Desethylamiodarone (DDEA) [periplasm]

410. Di-N-Desethylamiodarone (DDEA)  diffusion extracellular to periplasm
   Di-N-Desethylamiodarone (DDEA) [extracellular space] ⇌ Di-N-Desethylamiodarone (DDEA) [periplasm]

411. Desmethylastemozole Glucuronide diffusion extracellular to periplasm
   Desmethylastemozole Glucuronide [extracellular space] ⇌ Desmethylastemozole Glucuronide [periplasm]

412. Glucuronate transport in via proton symport Desmethylastemozole Glucuronide, periplasmatic
   Desmethylastemozole Glucuronide [periplasm] + H+ [periplasm] → Desmethylastemozole Glucuronide [cytosol] + H+ [cytosol]

413. beta-glucuronidase reaction product export Desmethylastemizole, periplasmatic
   Desmethylastemizole [cytosol] → Desmethylastemizole [periplasm]

414. Desmethylastemizole diffusion extracellular to periplasm
   Desmethylastemizole [extracellular space] ⇌ Desmethylastemizole [periplasm]

415. Gemcitabine diffusion extracellular to periplasm
   Gemcitabine [extracellular space] ⇌ Gemcitabine [periplasm]

416. Cytidine Deaminase (Gemcitabine), periplasmatic
   Gemcitabine + H2O + H+ → 2,2-Difluorodeoxyuridine + Ammonium  (periplasm)

417. 2,2-Difluorodeoxyuridine diffusion extracellular to periplasm
   2,2-Difluorodeoxyuridine [extracellular space] ⇌ 2,2-Difluorodeoxyuridine [periplasm]

418. glycochenodeoxycholate diffusion extracellular to periplasm
   glycochenodeoxycholate [extracellular space] ⇌ glycochenodeoxycholate [periplasm]

419. Deoxyguanosine diffusion extracellular to periplasm
   Deoxyguanosine [extracellular space] ⇌ Deoxyguanosine [periplasm]

420. deoxyguanosine transport in via proton symport, periplasmatic
   Deoxyguanosine [periplasm] + H+ [periplasm] → Deoxyguanosine [cytosol] + H+ [cytosol]

421. 5,6-Dihydro-5-fluorouracil diffusion extracellular to periplasm
   5,6-Dihydro-5-fluorouracil [extracellular space] ⇌ 5,6-Dihydro-5-fluorouracil [periplasm]

422. 5,6-Dihydro 5-Fluoro Uracil Transport via Faciliated Diffusion, periplasmatic
   5,6-Dihydro-5-fluorouracil [periplasm] ⇌ 5,6-Dihydro-5-fluorouracil [cytosol]

423. 2,3-dihydroxicinnamic acid diffusion extracellular to periplasm
   2,3-dihydroxicinnamic acid [extracellular space] ⇌ 2,3-dihydroxicinnamic acid [periplasm]

424. 2,3-dihydroxicinnamic acid transport in via proton symport reversible, periplasmatic
   2,3-dihydroxicinnamic acid [periplasm] + H+ [periplasm] ⇌ 2,3-dihydroxicinnamic acid [cytosol] + H+ [cytosol]

425. 3-(2,3-Dihydroxyphenyl)propanoate diffusion extracellular to periplasm
   3-(2,3-Dihydroxyphenyl)propanoate [extracellular space] ⇌ 3-(2,3-Dihydroxyphenyl)propanoate [periplasm]

426. 3-(2,3-Dihydroxyphenyl)propanoate transport in via proton symport reversible, periplasmatic
   3-(2,3-Dihydroxyphenyl)propanoate [periplasm] + H+ [periplasm] ⇌ 3-(2,3-Dihydroxyphenyl)propanoate [cytosol] + H+ [cytosol]

427. Digoxin 16-Glucuronide diffusion extracellular to periplasm
   Digoxin 16-Glucuronide [extracellular space] ⇌ Digoxin 16-Glucuronide [periplasm]

428. Glucuronate transport in via proton symport Digoxin 16-Glucuronide, periplasmatic
   Digoxin 16-Glucuronide [periplasm] + H+ [periplasm] → Digoxin 16-Glucuronide [cytosol] + H+ [cytosol]

429. beta-glucuronidase reaction product export Digoxin, periplasmatic
   Digoxin [cytosol] → Digoxin [periplasm]

430. Digoxin diffusion extracellular to periplasm
   Digoxin [extracellular space] ⇌ Digoxin [periplasm]

431. Deoxyinosine diffusion extracellular to periplasm
   Deoxyinosine [extracellular space] ⇌ Deoxyinosine [periplasm]

432. deoxyinosine transport in via proton symport, periplasmatic
   Deoxyinosine [periplasm] + H+ [periplasm] → Deoxyinosine [cytosol] + H+ [cytosol]

433. Deleobuvir Glucuronide diffusion extracellular to periplasm
   Deleobuvir Glucuronide [extracellular space] ⇌ Deleobuvir Glucuronide [periplasm]

434. Glucuronate transport in via proton symport Deleobuvir Glucuronide, periplasmatic
   Deleobuvir Glucuronide [periplasm] + H+ [periplasm] → Deleobuvir Glucuronide [cytosol] + H+ [cytosol]

435. beta-glucuronidase reaction product export Deleobuvir, periplasmatic
   Deleobuvir [cytosol] → Deleobuvir [periplasm]

436. Deleobuvir diffusion extracellular to periplasm
   Deleobuvir [extracellular space] ⇌ Deleobuvir [periplasm]

437. Dimethylamine diffusion extracellular to periplasm
   Dimethylamine [extracellular space] ⇌ Dimethylamine [periplasm]

438. Dimethylamine transport via proton symport, reversible, periplasmatic
   Dimethylamine [periplasm] + H+ [periplasm] ⇌ Dimethylamine [cytosol] + H+ [cytosol]

439. Dimethyl sulfoxide diffusion extracellular to periplasm
   Dimethyl sulfoxide [extracellular space] ⇌ Dimethyl sulfoxide [periplasm]

440. Dimethyl sulfide diffusion extracellular to periplasm
   Dimethyl sulfide [extracellular space] ⇌ Dimethyl sulfide [periplasm]

441. beta-glucuronidase reaction product export 5-O-Desmethyl Donepezil, periplasmatic
   5-O-Desmethyl Donepezil [cytosol] → 5-O-Desmethyl Donepezil [periplasm]

442. 5-O-Desmethyl Donepezil diffusion extracellular to periplasm
   5-O-Desmethyl Donepezil [extracellular space] ⇌ 5-O-Desmethyl Donepezil [periplasm]

443. beta-glucuronidase reaction product export 6-O-Desmethyldonepezil, periplasmatic
   6-O-Desmethyldonepezil [cytosol] → 6-O-Desmethyldonepezil [periplasm]

444. 6-O-Desmethyldonepezil diffusion extracellular to periplasm
   6-O-Desmethyldonepezil [extracellular space] ⇌ 6-O-Desmethyldonepezil [periplasm]

445. Donepezil Metabolite M11 diffusion extracellular to periplasm
   Donepezil Metabolite M11 [extracellular space] ⇌ Donepezil Metabolite M11 [periplasm]

446. Glucuronate transport in via proton symport Donepezil Metabolite M11, periplasmatic
   Donepezil Metabolite M11 [periplasm] + H+ [periplasm] → Donepezil Metabolite M11 [cytosol] + H+ [cytosol]

447. Donepezil Metabolite M12 diffusion extracellular to periplasm
   Donepezil Metabolite M12 [extracellular space] ⇌ Donepezil Metabolite M12 [periplasm]

448. Glucuronate transport in via proton symport Donepezil Metabolite M12, periplasmatic
   Donepezil Metabolite M12 [periplasm] + H+ [periplasm] → Donepezil Metabolite M12 [cytosol] + H+ [cytosol]

449. Donepezil Metabolite M13 diffusion extracellular to periplasm
   Donepezil Metabolite M13 [extracellular space] ⇌ Donepezil Metabolite M13 [periplasm]

450. Glucuronate transport in via proton symport Donepezil Metabolite M13, periplasmatic
   Donepezil Metabolite M13 [periplasm] + H+ [periplasm] → Donepezil Metabolite M13 [cytosol] + H+ [cytosol]

451. Donepezil Metabolite M14 diffusion extracellular to periplasm
   Donepezil Metabolite M14 [extracellular space] ⇌ Donepezil Metabolite M14 [periplasm]

452. Glucuronate transport in via proton symport Donepezil Metabolite M14, periplasmatic
   Donepezil Metabolite M14 [periplasm] + H+ [periplasm] → Donepezil Metabolite M14 [cytosol] + H+ [cytosol]

453. beta-glucuronidase reaction product export Donepezil Metabolite M9, periplasmatic
   Donepezil Metabolite M9 [cytosol] → Donepezil Metabolite M9 [periplasm]

454. Donepezil Metabolite M9 diffusion extracellular to periplasm
   Donepezil Metabolite M9 [extracellular space] ⇌ Donepezil Metabolite M9 [periplasm]

455. Etravarine Dihydroxylated Glucuronide diffusion extracellular to periplasm
   Etravarine Dihydroxylated Glucuronide [extracellular space] ⇌ Etravarine Dihydroxylated Glucuronide [periplasm]